Organism: Homo sapiens
Category: Metabolic

Description
A triglyceride (TG, triacylglycerol, TAG, or triacylglyceride) is an ester derived from glycerol and three fatty acids. Triglycerides are the main constituents of body fat in humans and other animals, as well as vegetable fat. They are also present in the blood to enable the bidirectional transference of adipose fat and blood glucose from the liver, and are a major component of human skin oils. (Wikipedia) De novo biosynthesis of triglycerides is also known as the phosphatidic acid pathway, and it is mainly associated with the liver and adipose tissue. All membrane-localized enzymes are coloured dark green in the image. First, dihydroxyacetone phosphate (or glycerone phosphate) from glycolysis is used by the cytosolic enzyme glycerol-3-phosphate dehydrogenase [NAD(+)] to synthesize sn-glycerol 3-phosphate. Second, the mitochondrial outer membrane enzyme glycerol-3-phosphate acyltransferase esterifies an acyl-group to the sn-1 position of sn-glycerol 3-phosphate to form 1-acyl-sn-glycerol 3-phosphate (lysophosphatidic acid or LPA). The next three steps are localized to the endoplasmic reticulum membrane. The enzyme 1-acyl-sn-glycerol-3-phosphate acyltransferase converts LPA into phosphatidic acid (1,2-diacyl-sn-glycerol 3-phosphate) by esterifying an acyl-group to the sn-2 position of the glycerol backbone. Next, magnesium-dependent phosphatidate phosphatase catalyzes the conversion of phosphatidic acid into diacylglycerol. Last, the enzyme diacylglycerol O-acyltransferase synthesizes triacylglycerol from diacylglycerol and a fatty acyl-CoA.

Proteins
Glycerol-3-phosphate acyltransferase 1, mitochondrial (GPAM, Q9HCL2); Glycerol-3-phosphate dehydrogenase [NAD(+)], cytoplasmic (GPD1, P21695); 1-acyl-sn-glycerol-3-phosphate acyltransferase alpha (AGPAT1, Q99943); Diacylglycerol O-acyltransferase 1 (DGAT1, O75907); Phosphatidate phosphatase LPIN1 (LPIN1, Q14693)

Metabolites
Coenzyme A; DG(i-21:0/i-16:0/0:0); Decanoyl-CoA; Dihydroxyacetone phosphate; Glycerol 3-phosphate; Hydrogen Ion; Isoheneicosanoyl-CoA; Isohexadecanoyl-CoA; LPA(i-21:0/0:0); NAD; NADH; PA(i-21:0/i-16:0); Phosphate; TG(i-21:0/i-16:0/10:0); Water

Steps
1. NADH + Dihydroxyacetone phosphate + Hydrogen Ion => NAD + Glycerol 3-phosphate; enzyme: Glycerol-3-phosphate dehydrogenase [NAD(+)], cytoplasmic (GPD1)
2. Isoheneicosanoyl-CoA + Glycerol 3-phosphate => Coenzyme A + LPA(i-21:0/0:0); enzyme: Glycerol-3-phosphate acyltransferase 1, mitochondrial (GPAM)
3. Isohexadecanoyl-CoA + LPA(i-21:0/0:0) => Coenzyme A + PA(i-21:0/i-16:0); enzyme: 1-acyl-sn-glycerol-3-phosphate acyltransferase alpha (AGPAT1)
4. PA(i-21:0/i-16:0) + Water => DG(i-21:0/i-16:0/0:0) + Phosphate; enzyme: Phosphatidate phosphatase LPIN1 (LPIN1)
5. DG(i-21:0/i-16:0/0:0) + Decanoyl-CoA => Coenzyme A + TG(i-21:0/i-16:0/10:0); enzyme: Diacylglycerol O-acyltransferase 1 (DGAT1)

Linked pathways
Glycolysis via Dihydroxyacetone phosphate

References
PMID 18238778, PMID 21873652, PMID 16214399, PMID 8944226, PMID 24549054, PMID 7772607, PMID 14702039, PMID 17974005

Pathway: De Novo Triacylglycerol Biosynthesis TG(i-21:0/i-16:0/10:0) (SMP0041346, PW042250)